A KEGG organism pathway
Organism: Cottoperca gobio (Eukaryotes > Animals > Fishes > other Teleostei)
The steps and any description are KEGG's general ones. This genome's genes are matched to them by orthology.

## Reaction sequence 1
1. Glycine => 5-Aminolevulinate. Succinyl-CoA + Glycine <=> 5-Aminolevulinate + CoA + CO2 (R00830, EC 2.3.1.37). Catalysed by 5-aminolevulinate synthase: alas1 (115008771), alas2 (115010878), 115010929.
2. 5-Aminolevulinate => Porphobilinogen. 2 5-Aminolevulinate <=> Porphobilinogen + 2 H2O (R00036, EC 4.2.1.24). Catalysed by porphobilinogen synthase: alad (115016768).
3. Porphobilinogen => Hydroxymethylbilane. 4 Porphobilinogen + H2O <=> Hydroxymethylbilane + 4 Ammonia (R00084, EC 2.5.1.61). Catalysed by hydroxymethylbilane synthase: hmbs (115018046).
4. Hydroxymethylbilane => Uroporphyrinogen III. Hydroxymethylbilane <=> Uroporphyrinogen III + H2O (R03165, EC 4.2.1.75). Catalysed by uroporphyrinogen-III synthase: uros (115025131).
5. Uroporphyrinogen III => Coproporphyrinogen III. Uroporphyrinogen III <=> Coproporphyrinogen III + 4 CO2 (R03197, EC 4.1.1.37). Catalysed by uroporphyrinogen decarboxylase: urod (115022953).
6. Coproporphyrinogen III => Protoporphyrinogen IX. Coproporphyrinogen III + Oxygen <=> Protoporphyrinogen IX + 2 CO2 + 2 H2O (R03220, EC 1.3.3.3). Catalysed by coproporphyrinogen III oxidase: cpox (115007489).
7. Protoporphyrinogen IX => Protoporphyrin. Protoporphyrinogen IX + 3 Oxygen <=> Protoporphyrin + 3 Hydrogen peroxide (R03222, EC 1.3.3.4). Catalysed by protoporphyrinogen/coproporphyrinogen III oxidase: ppox (115005400).
8. Protoporphyrin => Heme. Protoporphyrin + Fe2+ <=> Heme + 2 H+ (R00310, EC 4.98.1.1). Catalysed by protoporphyrin/coproporphyrin ferrochelatase: fech (115016518).

## Reaction sequence 2
1. L-Tryptophan => L-Formylkynurenine. L-Tryptophan + Oxygen <=> L-Formylkynurenine (R00678, EC 1.13.11.11, 1.13.11.52). Catalysed by tryptophan 2,3-dioxygenase: tdo2a (115014306); indoleamine 2,3-dioxygenase: ido1 (115013739), 115020208.
2. L-Formylkynurenine => L-Kynurenine. L-Formylkynurenine + H2O <=> Formate + L-Kynurenine (R01959, EC 3.5.1.9). Catalysed by arylformamidase: afmid (115010359).
3. L-Kynurenine => 3-Hydroxy-L-kynurenine. L-Kynurenine + Oxygen + NADPH + H+ <=> 3-Hydroxy-L-kynurenine + NADP+ + H2O (R01960, EC 1.14.13.9). Catalysed by kynurenine 3-monooxygenase: kmo (115020229).
4. 3-Hydroxy-L-kynurenine => 3-Hydroxyanthranilate. 3-Hydroxy-L-kynurenine + H2O <=> 3-Hydroxyanthranilate + L-Alanine (R02668, EC 3.7.1.3). Catalysed by kynureninase: kynu (115020846).
5. 3-Hydroxyanthranilate => 2-Amino-3-carboxymuconate semialdehyde. 3-Hydroxyanthranilate + Oxygen <=> 2-Amino-3-carboxymuconate semialdehyde (R02665, EC 1.13.11.6). Catalysed by 3-hydroxyanthranilate 3,4-dioxygenase: haao (115020338).
6. 2-Amino-3-carboxymuconate semialdehyde => Quinolinate. Quinolinate + H2O <=> 2-Amino-3-carboxymuconate semialdehyde (R04293). Non-enzymatic.
7. Quinolinate => Nicotinate D-ribonucleotide. Nicotinate D-ribonucleotide + Diphosphate + CO2 <=> Quinolinate + 5-Phospho-alpha-D-ribose 1-diphosphate (R03348, EC 2.4.2.19). Catalysed by nicotinate-nucleotide pyrophosphorylase (carboxylating): qprt (115012609).
8. Nicotinate D-ribonucleotide => Deamino-NAD+. ATP + Nicotinate D-ribonucleotide <=> Diphosphate + Deamino-NAD+ (R03005, EC 2.7.7.1, 2.7.7.18). Catalysed by nicotinamide mononucleotide adenylyltransferase: nmnat2 (115006093), nmnat1 (115011438), nmnat3 (115022551).
9. Deamino-NAD+ => NAD+. ATP + Deamino-NAD+ + L-Glutamine + H2O <=> AMP + Diphosphate + NAD+ + L-Glutamate (R00257, EC 6.3.5.1). Catalysed by NAD+ synthase (glutamine-hydrolysing): nadsyn1 (115023873).

## Reaction sequence 3 (genes listed for only part of it)
1. 4-Hydroxybenzoate + all-trans-Polyprenyl diphosphate => 4-Hydroxy-3-polyprenylbenzoate. all-trans-Polyprenyl diphosphate + 4-Hydroxybenzoate <=> 4-Hydroxy-3-polyprenylbenzoate + Diphosphate (R05000, EC 2.5.1.39). Catalysed by 4-hydroxybenzoate polyprenyltransferase: coq2 (115013106).
2. 4-Hydroxy-3-polyprenylbenzoate => 3,4-Dihydroxy-5-polyprenylbenzoate. 4-Hydroxy-3-polyprenylbenzoate + 2 Reduced [2Fe-2S] ferredoxin + Oxygen + 2 H+ <=> 3,4-Dihydroxy-5-polyprenylbenzoate + 2 Oxidized [2Fe-2S] ferredoxin + H2O (R08770, EC 1.14.15.45). Catalysed by 4-hydroxy-3-polyprenylbenzoate 5-hydroxylase / 2-methoxy-6-polyprenylphenol 4-hydroxylase: coq6 (115027301).
3. 3,4-Dihydroxy-5-polyprenylbenzoate => 3-Methoxy-4-hydroxy-5-polyprenylbenzoate. 3,4-Dihydroxy-5-polyprenylbenzoate + S-Adenosyl-L-methionine <=> 3-Methoxy-4-hydroxy-5-polyprenylbenzoate + S-Adenosyl-L-homocysteine (R08771, EC 2.1.1.114). Catalysed by polyprenyldihydroxybenzoate methyltransferase / 3-demethylubiquinol 3-O-methyltransferase: coq3 (115020743).
4. 3-Methoxy-4-hydroxy-5-polyprenylbenzoate => 2-Polyprenyl-6-methoxyphenol. 3-Methoxy-4-hydroxy-5-polyprenylbenzoate <=> 2-Polyprenyl-6-methoxyphenol + CO2 (R08772, EC 4.1.1.130). Catalysed by 4-hydroxy-3-methoxy-5-polyprenylbenzoate decarboxylase: coq4 (115016435).
5. 2-Polyprenyl-6-methoxyphenol => 2-Methoxy-6-all-trans-polyprenyl-1,4-benzoquinol. 2-Polyprenyl-6-methoxyphenol + 2 Reduced [2Fe-2S] ferredoxin + Oxygen + 2 H+ <=> 2-Methoxy-6-all-trans-polyprenyl-1,4-benzoquinol + 2 Oxidized [2Fe-2S] ferredoxin + H2O (R13426, EC 1.14.15.46). Catalysed by 4-hydroxy-3-polyprenylbenzoate 5-hydroxylase / 2-methoxy-6-polyprenylphenol 4-hydroxylase: coq6.
6. 2-Methoxy-6-all-trans-polyprenyl-1,4-benzoquinol => 5-Methoxy-2-methyl-3-(all-trans-polyprenyl)benzene-1,4-diol. S-Adenosyl-L-methionine + 2-Methoxy-6-all-trans-polyprenyl-1,4-benzoquinol <=> S-Adenosyl-L-homocysteine + 5-Methoxy-2-methyl-3-(all-trans-polyprenyl)benzene-1,4-diol (R09737, EC 2.1.1.201). Catalysed by 2-methoxy-6-polyprenyl-1,4-benzoquinol methylase: coq5 (115013204).
7. 5-Methoxy-2-methyl-3-(all-trans-polyprenyl)benzene-1,4-diol => 2-Polyprenyl-3-methyl-6-methoxy-1,4-benzoquinone. Reaction R13456. No gene is listed for this step.
8. 2-Polyprenyl-3-methyl-6-methoxy-1,4-benzoquinone => 2-Polyprenyl-3-methyl-5-hydroxy-6-methoxy-1,4-benzoquinone. 2-Polyprenyl-3-methyl-6-methoxy-1,4-benzoquinone + NADH + Oxygen <=> 2-Polyprenyl-3-methyl-5-hydroxy-6-methoxy-1,4-benzoquinone + NAD+ + H2O (R13408, EC 1.14.13.253). Catalysed by 3-demethoxyubiquinone 3-hydroxylase (NADH): coq7 (115010405).
9. 2-Polyprenyl-3-methyl-5-hydroxy-6-methoxy-1,4-benzoquinone => Ubiquinone. 2-Polyprenyl-3-methyl-5-hydroxy-6-methoxy-1,4-benzoquinone + S-Adenosyl-L-methionine <=> Ubiquinone + S-Adenosyl-L-homocysteine (R08781, EC 2.1.1.64). Catalysed by polyprenyldihydroxybenzoate methyltransferase / 3-demethylubiquinol 3-O-methyltransferase: coq3.

## Reaction sequence 4
1. IMP => N6-(1,2-Dicarboxyethyl)-AMP. GTP + IMP + L-Aspartate <=> GDP + Orthophosphate + N6-(1,2-Dicarboxyethyl)-AMP (R01135, EC 6.3.4.4). Catalysed by adenylosuccinate synthase: adss2l (115019261), adss2 (115019725), adss1 (115027070).
2. N6-(1,2-Dicarboxyethyl)-AMP => AMP. N6-(1,2-Dicarboxyethyl)-AMP <=> Fumarate + AMP (R01083, EC 4.3.2.2). Catalysed by adenylosuccinate lyase: adsl (115012733).
3. AMP => ADP. ATP + AMP <=> 2 ADP (R00127, EC 2.7.4.3). Catalysed by adenylate kinase: 115003538, ak8 (115004564), ak4 (115007331), ak2 (115015429), ak1 (115016449), ak5 (115022081), ak7b (115027149); adenylate kinase: ak6 (115013571); adenylate/nucleoside-diphosphate kinase: ak9 (115003497). Alternatively: Nucleoside triphosphate + AMP <=> NDP + ADP (R00333, EC 2.7.4.10). Catalysed by nucleoside-triphosphate--adenylate kinase: ak3 (115016628).
4. ADP => ATP. ATP + NDP <=> ADP + Nucleoside triphosphate (R00331, EC 2.7.4.6). Catalysed by nucleoside-diphosphate kinase: nme6 (115003598), 115005094, nme7 (115006707), nme3 (115011727), nme4 (115011832), nme2a (115024720); adenylate/nucleoside-diphosphate kinase: ak9.

## Reaction sequence 5
1. UMP <=> UDP. ATP + UMP <=> ADP + UDP (R00158, EC 2.7.4.14). Catalysed by UMP-CMP kinase: cmpk1 (115022496); UMP-CMP kinase 2, mitochondrial: cmpk2 (115027501).
2. UDP <=> UTP. ATP + UDP <=> ADP + UTP (R00156, EC 2.7.4.6). Catalysed by nucleoside-diphosphate kinase: nme6, 115005094, nme7, nme3, nme4, nme2a; adenylate/nucleoside-diphosphate kinase: ak9.
3. UTP => CTP. ATP + UTP + Ammonia <=> ADP + Orthophosphate + CTP (R00571, EC 6.3.4.2). Catalysed by CTP synthase: ctps1a (115015323), 115021655. Alternatively: ATP + UTP + L-Glutamine + H2O <=> ADP + Orthophosphate + CTP + L-Glutamate (R00573, EC 6.3.4.2). Catalysed by CTP synthase: ctps1a, 115021655.
4. CTP <=> CDP. ATP + CDP <=> ADP + CTP (R00570, EC 2.7.4.6). Catalysed by nucleoside-diphosphate kinase: nme6, 115005094, nme7, nme3, nme4, nme2a; adenylate/nucleoside-diphosphate kinase: ak9.

## Reaction sequence 6
1. Tetrahydrofolate => 5,10-Methylenetetrahydrofolate. 5,10-Methylenetetrahydrofolate + Glycine + H2O <=> Tetrahydrofolate + L-Serine (R00945, EC 2.1.2.1). Catalysed by glycine hydroxymethyltransferase: shmt2 (115008612), 115011069, shmt1 (115012732).
2. 5,10-Methylenetetrahydrofolate <=> 5,10-Methenyltetrahydrofolate. 5,10-Methylenetetrahydrofolate + NADP+ <=> 5,10-Methenyltetrahydrofolate + NADPH (R01220, EC 1.5.1.5). Catalysed by methylenetetrahydrofolate dehydrogenase (NADP+) / methenyltetrahydrofolate cyclohydrolase / formyltetrahydrofolate synthetase: mthfd1b (115026983). Alternatively: 5,10-Methylenetetrahydrofolate + NAD+ <=> 5,10-Methenyltetrahydrofolate + NADH (R01218, EC 1.5.1.15). Catalysed by methylenetetrahydrofolate dehydrogenase(NAD+) / 5,10-methenyltetrahydrofolate cyclohydrolase: mthfd2 (115013691), 115014110.
3. 5,10-Methenyltetrahydrofolate <=> 10-Formyltetrahydrofolate. 5,10-Methenyltetrahydrofolate + H2O <=> 10-Formyltetrahydrofolate + H+ (R01655, EC 3.5.4.9). Catalysed by methylenetetrahydrofolate dehydrogenase (NADP+) / methenyltetrahydrofolate cyclohydrolase / formyltetrahydrofolate synthetase: mthfd1b; methylenetetrahydrofolate dehydrogenase(NAD+) / 5,10-methenyltetrahydrofolate cyclohydrolase: mthfd2, 115014110.
4. 10-Formyltetrahydrofolate => Tetrahydrofolate. Tetrahydrofolate + Formate + ATP <=> ADP + Orthophosphate + 10-Formyltetrahydrofolate (R00943, EC 6.3.4.3). Catalysed by methylenetetrahydrofolate dehydrogenase (NADP+) / methenyltetrahydrofolate cyclohydrolase / formyltetrahydrofolate synthetase: mthfd1b.

## Reaction sequence 7
1. Pantothenate => D-4'-Phosphopantothenate. ATP + Pantothenate <=> ADP + D-4'-Phosphopantothenate (R03018, EC 2.7.1.33). Catalysed by type II pantothenate kinase: pank1a (115019992), pank2 (115027590).
2. D-4'-Phosphopantothenate => (R)-4'-Phosphopantothenoyl-L-cysteine. ATP + D-4'-Phosphopantothenate + L-Cysteine <=> AMP + Diphosphate + (R)-4'-Phosphopantothenoyl-L-cysteine (R04230, EC 6.3.2.51). Catalysed by phosphopantothenate---cysteine ligase (ATP): ppcs (115008749).
3. (R)-4'-Phosphopantothenoyl-L-cysteine => Pantetheine 4'-phosphate. (R)-4'-Phosphopantothenoyl-L-cysteine <=> Pantetheine 4'-phosphate + CO2 (R03269, EC 4.1.1.36). Catalysed by phosphopantothenoylcysteine decarboxylase: ppcdc (115009553).
4. Pantetheine 4'-phosphate => Dephospho-CoA. ATP + Pantetheine 4'-phosphate <=> Diphosphate + Dephospho-CoA (R03035, EC 2.7.7.3). Catalysed by phosphopantetheine adenylyltransferase / dephospho-CoA kinase: coasy (115024531).
5. Dephospho-CoA => CoA. ATP + Dephospho-CoA <=> ADP + CoA (R00130, EC 2.7.1.24). Catalysed by dephospho-CoA kinase: dcakd (115024983); phosphopantetheine adenylyltransferase / dephospho-CoA kinase: coasy.

## Reaction sequence 8
1. L-Glutamate => gamma-L-Glutamyl-L-cysteine. ATP + L-Glutamate + L-Cysteine <=> ADP + Orthophosphate + gamma-L-Glutamyl-L-cysteine (R00894, EC 6.3.2.2). Catalysed by glutamate---cysteine ligase catalytic subunit: gclc (115019946); glutamate---cysteine ligase regulatory subunit: gclm (115006563).
2. gamma-L-Glutamyl-L-cysteine => Glutathione. ATP + gamma-L-Glutamyl-L-cysteine + Glycine <=> ADP + Orthophosphate + Glutathione (R00497, EC 6.3.2.3). Catalysed by glutathione synthase: gss (115011406).

## Reaction sequence 9
1. Octanoyl-[acp] => [Glycine cleavage system H]-N6-octanoyl-L-lysine. Octanoyl-[acp] + Glycine cleavage system H <=> [Glycine cleavage system H]-N6-octanoyl-L-lysine + Acyl-carrier protein (R12428, EC 2.3.1.181). Catalysed by lipoyl(octanoyl) transferase 2: lipt2 (115017334).
2. [Glycine cleavage system H]-N6-octanoyl-L-lysine => Dihydrolipoylprotein. [Glycine cleavage system H]-N6-octanoyl-L-lysine + [Fe-S] cluster scaffold protein carrying a [4Fe-4S]2+ cluster + 2 S-Adenosyl-L-methionine + 2 Reduced [2Fe-2S] ferredoxin + 8 H+ <=> Dihydrolipoylprotein + [Fe-S] cluster scaffold protein + 2 Hydrogen sulfide + 4 Fe2+ + 2 L-Methionine + 2 5'-Deoxyadenosine + 2 Oxidized [2Fe-2S] ferredoxin (R12424, EC 2.8.1.8). Catalysed by lipoyl synthase: lias (115011467).

## Reaction sequence 10 (genes listed for only part of it)
1. D-Glucose 1-phosphate => UDP-glucose. UTP + D-Glucose 1-phosphate <=> Diphosphate + UDP-glucose (R00289, EC 2.7.7.9). Catalysed by UTP--glucose-1-phosphate uridylyltransferase: ugp2 (115020785).
2. UDP-glucose => UDP-glucuronate. UDP-glucose + H2O + 2 NAD+ <=> UDP-glucuronate + 2 NADH + 2 H+ (R00286, EC 1.1.1.22). Catalysed by UDPglucose 6-dehydrogenase: ugdh (115011453).
3. UDP-glucuronate => beta-D-Glucuronoside. UDP-glucuronate + ROH <=> UDP + beta-D-Glucuronoside (R01383, EC 2.4.1.17). Catalysed by glucuronosyltransferase: 115004135, 115004151, 115013093, 115013112, 115013816, 115018774, 115022454, 115025952, 115027341, 115027349, 115028733.
4. beta-D-Glucuronoside => D-Glucuronate. H2O + beta-D-Glucuronoside <=> D-Glucuronate + Alcohol (R01478, EC 3.2.1.31). Catalysed by beta-glucuronidase: gusb (115019304).
5. D-Glucuronate => L-Gulonate. L-Gulonate + NADP+ <=> D-Glucuronate + NADPH + H+ (R01481, EC 1.1.1.2). Catalysed by alcohol dehydrogenase (NADP+): akr1a1b (115006648), akr1a1a (115013352).
6. L-Gulonate => L-Gulono-1,4-lactone. L-Gulono-1,4-lactone + H2O <=> L-Gulonate (R02933, EC 3.1.1.17). Catalysed by gluconolactonase: rgn (115005364).
7. L-Gulono-1,4-lactone => Ascorbate. Reaction R03184 then R00647 or R10053. No gene is listed for this step.

## Reaction sequence 11
1. L-Glutamine => Carbamoyl phosphate. 2 ATP + L-Glutamine + HCO3- + H2O <=> 2 ADP + Orthophosphate + L-Glutamate + Carbamoyl phosphate (R00575, EC 6.3.5.5). Catalysed by carbamoyl-phosphate synthase / aspartate carbamoyltransferase / dihydroorotase: 115028885.
2. Carbamoyl phosphate => N-Carbamoyl-L-aspartate. Carbamoyl phosphate + L-Aspartate <=> Orthophosphate + N-Carbamoyl-L-aspartate (R01397, EC 2.1.3.2). Catalysed by carbamoyl-phosphate synthase / aspartate carbamoyltransferase / dihydroorotase: 115028885.
3. N-Carbamoyl-L-aspartate => (S)-Dihydroorotate. (S)-Dihydroorotate + H2O <=> N-Carbamoyl-L-aspartate (R01993, EC 3.5.2.3). Catalysed by carbamoyl-phosphate synthase / aspartate carbamoyltransferase / dihydroorotase: 115028885.
4. (S)-Dihydroorotate => Orotate. (S)-Dihydroorotate + Quinone <=> Orotate + Hydroquinone (R01868, EC 1.3.5.2). Catalysed by dihydroorotate dehydrogenase: dhodh (115023419).
5. Orotate + 5-Phospho-alpha-D-ribose 1-diphosphate => Orotidine 5'-phosphate. Orotidine 5'-phosphate + Diphosphate <=> Orotate + 5-Phospho-alpha-D-ribose 1-diphosphate (R01870, EC 2.4.2.10). Catalysed by uridine monophosphate synthetase: umps (115026828).
6. Orotidine 5'-phosphate => UMP. Orotidine 5'-phosphate <=> UMP + CO2 (R00965, EC 4.1.1.23). Catalysed by uridine monophosphate synthetase: umps.

## Reaction sequence 12 (genes listed for only part of it)
1. L-Glutamyl-tRNA(Glu) => (S)-4-Amino-5-oxopentanoate. Reaction R04109. No gene is listed for this step.
2. (S)-4-Amino-5-oxopentanoate => 5-Aminolevulinate. Reaction R02272. No gene is listed for this step.
3. 5-Aminolevulinate => Porphobilinogen. Reaction R00036 (alad), as in step 2 of reaction sequence 1.
4. Porphobilinogen => Hydroxymethylbilane. Reaction R00084 (hmbs), as in step 3 of reaction sequence 1.
5. Hydroxymethylbilane => Uroporphyrinogen III. Reaction R03165 (uros), as in step 4 of reaction sequence 1.
6. Uroporphyrinogen III => Coproporphyrinogen III. Reaction R03197 (urod), as in step 5 of reaction sequence 1.
7. Coproporphyrinogen III => Coproporphyrin III. Coproporphyrinogen III + 3 Oxygen <=> Coproporphyrin III + 3 Hydrogen peroxide (R04178, EC 1.3.3.15). Catalysed by protoporphyrinogen/coproporphyrinogen III oxidase: ppox.
8. Coproporphyrin III => Fe-coproporphyrin III. Fe-coproporphyrin III + 2 H+ <=> Coproporphyrin III + Fe2+ (R11329, EC 4.99.1.9). Catalysed by protoporphyrin/coproporphyrin ferrochelatase: fech.
9. Fe-coproporphyrin III => Heme. Reaction R11522. No gene is listed for this step.

## Reaction sequence 13 (genes listed for only part of it)
1. L-Aspartate => Iminoaspartate. L-Aspartate + NAD+ <=> Iminoaspartate + NADH + H+ (R07410, EC 1.4.1.21). Catalysed by aspartate dehydrogenase: aspdh (115011807). Alternatively: L-Aspartate + NADP+ <=> Iminoaspartate + NADPH + H+ (R07407, EC 1.4.1.21). Catalysed by aspartate dehydrogenase: aspdh.
2. Iminoaspartate => Quinolinate. Reaction R04292. No gene is listed for this step.
3. Quinolinate => Nicotinate D-ribonucleotide. Reaction R03348 (qprt), as in step 7 of reaction sequence 2.
4. Nicotinate D-ribonucleotide => Deamino-NAD+. Reaction R03005 (nmnat2, nmnat1, nmnat3), as in step 8 of reaction sequence 2.
5. Deamino-NAD+ => NAD+. Reaction R00257 (nadsyn1), as in step 9 of reaction sequence 2.

## Reaction sequence 14 (genes listed for only part of it)
1. GTP => (8S)-3',8-Cyclo-7,8-dihydroguanosine 5'-triphosphate. GTP + S-Adenosyl-L-methionine + Reduced acceptor <=> (8S)-3',8-Cyclo-7,8-dihydroguanosine 5'-triphosphate + 5'-Deoxyadenosine + L-Methionine + Acceptor (R09394, EC 4.1.99.22). Catalysed by GTP 3',8-cyclase / cyclic pyranopterin monophosphate synthase: mocs1 (115027608).
2. (8S)-3',8-Cyclo-7,8-dihydroguanosine 5'-triphosphate => Precursor Z. (8S)-3',8-Cyclo-7,8-dihydroguanosine 5'-triphosphate + H2O <=> Precursor Z + Diphosphate (R11372, EC 4.6.1.17). Catalysed by GTP 3',8-cyclase / cyclic pyranopterin monophosphate synthase: mocs1.
3. Precursor Z => Molybdopterin. Reaction R09395. No gene is listed for this step.
4. Molybdopterin => Adenylated molybdopterin. ATP + Molybdopterin <=> Diphosphate + Adenylated molybdopterin (R09726, EC 2.7.7.75). Catalysed by gephyrin: gphna (115027212), gphnb (115029007).
5. Adenylated molybdopterin => Molybdoenzyme molybdenum cofactor. Adenylated molybdopterin + Molybdate <=> Molybdoenzyme molybdenum cofactor + AMP + H2O (R09735, EC 2.10.1.1). Catalysed by gephyrin: gphna, gphnb.

## Further reactions
- L-Glutamate => L-Glutamyl-tRNA(Glu). tRNA(Glu) + L-Glutamate + ATP <=> L-Glutamyl-tRNA(Glu) + Diphosphate + AMP (R05578, EC 6.1.1.17). Catalysed by glutamyl-tRNA synthetase: ears2 (115003564); bifunctional glutamyl/prolyl-tRNA synthetase: eprs1 (115024776).
- Malonyl-[acp] methyl ester => 3-Ketoglutaryl-[acp] methyl ester. Malonyl-[acp] methyl ester + Malonyl-[acyl-carrier protein] <=> 3-Ketoglutaryl-[acp] methyl ester + CO2 + Acyl-carrier protein (R10115, EC 2.3.1.179). Catalysed by 3-oxoacyl-[acyl-carrier-protein] synthase II: oxsm (115015411).
- Glutaryl-[acp] methyl ester => 3-Ketopimeloyl-[acp] methyl ester. Glutaryl-[acp] methyl ester + Malonyl-[acyl-carrier protein] <=> 3-Ketopimeloyl-[acp] methyl ester + CO2 + Acyl-carrier protein (R10119, EC 2.3.1.179). Catalysed by 3-oxoacyl-[acyl-carrier-protein] synthase II: oxsm.
- Riboflavin => FMN. ATP + Riboflavin <=> ADP + FMN (R00549, EC 2.7.1.26). Catalysed by riboflavin kinase: rfk (115013789).
- FMN => FAD. ATP + FMN <=> Diphosphate + FAD (R00161, EC 2.7.7.2). Catalysed by FAD synthetase: flad1 (115021845).
- 5-Methoxy-2-methyl-3-(all-trans-polyprenyl)benzene-1,4-diol => 3-Demethylubiquinol. 5-Methoxy-2-methyl-3-(all-trans-polyprenyl)benzene-1,4-diol + Reduced acceptor + Oxygen <=> 3-Demethylubiquinol + Acceptor + H2O (R12067, EC 1.14.99.60). Catalysed by 3-demethoxyubiquinol 3-hydroxylase: coq7.
- Cob(II)yrinate a,c diamide => Adenosyl cobyrinate a,c diamide. 2 ATP + 2 Cob(II)yrinate a,c diamide + [Reduced NADPH---hemoprotein reductase] <=> 2 Triphosphate + 2 Adenosyl cobyrinate a,c diamide + [Oxidized NADPH---hemoprotein reductase] (R12184, EC 2.5.1.17). Catalysed by cob(I)alamin adenosyltransferase: mmab (115014104).
- D-Fructose 6-phosphate => D-Mannose 6-phosphate. D-Mannose 6-phosphate <=> D-Fructose 6-phosphate (R00772, EC 5.3.1.8). Catalysed by mannose-6-phosphate isomerase: mpi (115009462).
- D-Mannose 6-phosphate <=> D-Mannose 1-phosphate (R01818, EC 5.4.2.8). Catalysed by phosphomannomutase: pmm1 (115012689), pmm2 (115021191).
- D-Mannose 1-phosphate => GDP-mannose. GTP + D-Mannose 1-phosphate <=> Diphosphate + GDP-mannose (R00885, EC 2.7.7.13). Catalysed by mannose-1-phosphate guanylyltransferase: gmppb (115007898), gmppaa (115026790).
- Dihydropteroate => Dihydrofolate. ATP + Dihydropteroate + L-Glutamate <=> ADP + Orthophosphate + Dihydrofolate (R02237, EC 6.3.2.17). Catalysed by folylpolyglutamate synthase: 115006031.
- Dihydrofolate <=> Tetrahydrofolate. Tetrahydrofolate + NAD+ <=> Dihydrofolate + NADH + H+ (R00936, EC 1.5.1.3). Catalysed by dihydrofolate reductase: 115009852, dhfr (115013542).
- Dihydrofolate <=> Tetrahydrofolate. Tetrahydrofolate + NADP+ <=> Dihydrofolate + NADPH + H+ (R00939, EC 1.5.1.3). Catalysed by dihydrofolate reductase: 115009852, dhfr.
- 2-Oxo-3-hydroxy-4-phosphobutanoate <=> O-Phospho-4-hydroxy-L-threonine. O-Phospho-4-hydroxy-L-threonine + 2-Oxoglutarate <=> 2-Oxo-3-hydroxy-4-phosphobutanoate + L-Glutamate (R05085, EC 2.6.1.52). Catalysed by phosphoserine aminotransferase: psat1 (115013180).
- Pyridoxine phosphate => Pyridoxal phosphate. Pyridoxine phosphate + Oxygen <=> Hydrogen peroxide + Pyridoxal phosphate (R00278, EC 1.4.3.5). Catalysed by pyridoxamine 5'-phosphate oxidase: pnpo (115024609).
- Thiamin monophosphate => Thiamine. Thiamin monophosphate + H2O <=> Thiamine + Orthophosphate (R02135, EC 3.1.3.1). Catalysed by alkaline phosphatase: 115007163, alpi.1 (115007166), alpl (115008510).
- Thiamine => Thiamin diphosphate. ATP + Thiamine <=> AMP + Thiamin diphosphate (R00619, EC 2.7.6.2). Catalysed by thiamine pyrophosphokinase: tpk1 (115025649).
- L-Valine <=> 3-Methyl-2-oxobutanoic acid. L-Valine + 2-Oxoglutarate <=> 3-Methyl-2-oxobutanoic acid + L-Glutamate (R01214, EC 2.6.1.42). Catalysed by branched-chain amino acid aminotransferase: 115011757, bcat2 (115012587), bcat1 (115028535).
- 3-Aminopropanal => beta-Alanine. 3-Aminopropanal + NAD+ + H2O <=> beta-Alanine + NADH + H+ (R00904, EC 1.2.1.3). Catalysed by aldehyde dehydrogenase (NAD+): aldh16a1 (115011875), aldh3a2a (115017701), 115018178, aldh3a2b (115019306).
- [Lipoyl-carrier protein E2]-N6-octanoyl-L-lysine => Enzyme N6-(dihydrolipoyl)lysine. [Lipoyl-carrier protein E2]-N6-octanoyl-L-lysine + [Fe-S] cluster scaffold protein carrying a [4Fe-4S]2+ cluster + 2 S-Adenosyl-L-methionine + 2 Reduced [2Fe-2S] ferredoxin + 8 H+ <=> Enzyme N6-(dihydrolipoyl)lysine + [Fe-S] cluster scaffold protein + 2 Hydrogen sulfide + 4 Fe2+ + 2 L-Methionine + 2 5'-Deoxyadenosine + 2 Oxidized [2Fe-2S] ferredoxin (R12423, EC 2.8.1.8). Catalysed by lipoyl synthase: lias.
- 7,8-Dihydroneopterin 3'-triphosphate => 7,8-Dihydroneopterin. 7,8-Dihydroneopterin 3'-triphosphate + 3 H2O <=> 7,8-Dihydroneopterin + 3 Orthophosphate (R04620, EC 3.1.3.1). Catalysed by alkaline phosphatase: 115007163, alpi.1, alpl.
- Phylloquinol => Vitamin K1 epoxide. Gla protein + Vitamin K1 epoxide + H2O <=> Gla protein precursor + Phylloquinol + CO2 + Oxygen (R05144, EC 4.1.1.90). Catalysed by vitamin K-dependent gamma-carboxylase: ggcx (115016566).
- Vitamin K1 epoxide => Phylloquinone. Phylloquinone + Oxidized dithiothreitol + H2O <=> Vitamin K1 epoxide + Dithiothreitol (R03511, EC 1.17.4.4). Catalysed by vitamin-K-epoxide reductase (warfarin-sensitive): vkorc1l1 (115018980), vkorc1 (115025109).
- Phylloquinone => Phylloquinol. Phylloquinone + NADH + H+ <=> Phylloquinol + NAD+ (R03816, EC 1.6.5.2). Catalysed by NAD(P)H dehydrogenase (quinone): nqo1 (115003455), 115026407, 115026409, 115026410, 115026411, 115026425, 115026436, 115026497.
- Heme => Heme O. Heme + H2O + trans,trans-Farnesyl diphosphate <=> Heme O + Diphosphate (R07411, EC 2.5.1.141). Catalysed by heme o synthase: cox10 (115025033).
- Heme O => Heme A. Heme O + H2O + 2 Acceptor <=> Heme A + 2 Reduced acceptor (R07412, EC 1.17.99.9). Catalysed by heme a synthase: cox15 (115019987).
- GTP => 7,8-Dihydroneopterin 3'-triphosphate. GTP + H2O <=> 7,8-Dihydroneopterin 3'-triphosphate + Formate (R00424, EC 3.5.4.16). Catalysed by GTP cyclohydrolase IA: gch1 (115006494), 115007311, gch2 (115025022).
- 7,8-Dihydroneopterin 3'-triphosphate => 6-Pyruvoyltetrahydropterin. 7,8-Dihydroneopterin 3'-triphosphate <=> 6-Pyruvoyltetrahydropterin + Triphosphate (R04286, EC 4.2.3.12). Catalysed by 6-pyruvoyltetrahydropterin/6-carboxytetrahydropterin synthase: pts (115024405).
- 6-Pyruvoyltetrahydropterin => Tetrahydrobiopterin. Tetrahydrobiopterin + 2 NADP+ <=> 6-Pyruvoyltetrahydropterin + 2 NADPH + 2 H+ (R08208, EC 1.1.1.153). Catalysed by sepiapterin reductase: sprb (115013807), spra (115016346).
- Menaquinol => 2,3-Epoxymenaquinone. 2,3-Epoxymenaquinone + Gla protein + H2O <=> Menaquinol + Gla protein precursor + CO2 + Oxygen (R09991, EC 4.1.1.90). Catalysed by vitamin K-dependent gamma-carboxylase: ggcx.
- 2,3-Epoxymenaquinone => Menaquinone. 2,3-Epoxymenaquinone + Dithiothreitol <=> Menaquinone + Oxidized dithiothreitol + H2O (R09992, EC 1.17.4.4). Catalysed by vitamin-K-epoxide reductase (warfarin-sensitive): vkorc1l1, vkorc1.
- Menaquinone => Menaquinol. Menaquinone + H+ + NADH <=> Menaquinol + NAD+ (R02964, EC 1.6.5.2). Catalysed by NAD(P)H dehydrogenase (quinone): nqo1, 115026407, 115026409, 115026410, 115026411, 115026425, 115026436, 115026497.
- NAD+ => NADP+. ATP + NAD+ <=> ADP + NADP+ (R00104, EC 2.7.1.23). Catalysed by NAD+ kinase: nadka (115011244), nadkb (115022829).
- Dihydrofolate <=> Folate. Dihydrofolate + NAD+ <=> Folate + NADH + H+ (R02235, EC 1.5.1.3). Catalysed by dihydrofolate reductase: 115009852, dhfr.
- Folate => Tetrahydrofolate. Tetrahydrofolate + 2 NAD+ <=> Folate + 2 NADH + 2 H+ (R00937, EC 1.5.1.3). Catalysed by dihydrofolate reductase: 115009852, dhfr.
- Tetrahydrofolate <=> THF-L-glutamate. ATP + Tetrahydrofolate + L-Glutamate <=> ADP + Orthophosphate + THF-L-glutamate (R00942, EC 6.3.2.17). Catalysed by folylpolyglutamate synthase: 115006031.
- Folate => Tetrahydrofolate. Tetrahydrofolate + 2 NADP+ <=> Folate + 2 NADPH + 2 H+ (R00940, EC 1.5.1.3). Catalysed by dihydrofolate reductase: 115009852, dhfr.
- Dihydrofolate <=> Folate. Dihydrofolate + NADP+ <=> Folate + NADPH + H+ (R02236, EC 1.5.1.3). Catalysed by dihydrofolate reductase: 115009852, dhfr.
- Enzyme N6-(dihydrolipoyl)lysine <=> Enzyme N6-(lipoyl)lysine. Enzyme N6-(dihydrolipoyl)lysine + NAD+ <=> Enzyme N6-(lipoyl)lysine + NADH + H+ (R07618, EC 1.8.1.4). Catalysed by dihydrolipoyl dehydrogenase: dld (115009572).
- beta-Carotene => Retinal. beta-Carotene + Oxygen <=> 2 Retinal (R00032, EC 1.13.11.63). Catalysed by beta-carotene 15,15'-dioxygenase: bco1l (115004956), bco1 (115025671).
- Pyridoxal <=> Pyridoxal phosphate. Pyridoxal phosphate + H2O <=> Pyridoxal + Orthophosphate (R00173, EC 3.1.3.74). Catalysed by pyridoxal phosphatase: pdxp (115013332); pyridoxal phosphate phosphatase PHOSPHO2: phospho2 (115006336).
- Pyridoxal <=> Pyridoxal phosphate. ATP + Pyridoxal <=> ADP + Pyridoxal phosphate (R00174, EC 2.7.1.35). Catalysed by pyridoxine kinase: pdxkb (115020177), 115026705.
- L-Methionine => S-Adenosyl-L-methionine. Orthophosphate + Diphosphate + S-Adenosyl-L-methionine <=> ATP + L-Methionine + H2O (R00177, EC 2.5.1.6). Catalysed by S-adenosylmethionine synthetase: mat2b (115005675), mat2ab (115013709), mat2aa (115016641), mat2al (115016807), mat1a (115020181), 115025052.
- Nicotinate => Nicotinate D-ribonucleotide. Nicotinate D-ribonucleotide + Diphosphate + ADP + Orthophosphate <=> Nicotinate + 5-Phospho-alpha-D-ribose 1-diphosphate + ATP + H2O + H+ (R01724, EC 6.3.4.21). Catalysed by nicotinate phosphoribosyltransferase: naprt (115006735).
- Cob(I)alamin => Cobamide coenzyme. ATP + Cob(I)alamin <=> Triphosphate + Cobamide coenzyme (R01492, EC 2.5.1.17). Catalysed by cob(I)alamin adenosyltransferase: mmab.
- Pyridoxine <=> Pyridoxine phosphate. ATP + Pyridoxine <=> ADP + Pyridoxine phosphate (R01909, EC 2.7.1.35). Catalysed by pyridoxine kinase: pdxkb, 115026705.
- Pyridoxine <=> Pyridoxine phosphate. Pyridoxine + Orthophosphate <=> Pyridoxine phosphate + H2O (R01911, EC 3.1.3.74). Catalysed by pyridoxal phosphatase: pdxp; pyridoxal phosphate phosphatase PHOSPHO2: phospho2.
- Retinol <=> Retinal. Retinol + NAD+ <=> Retinal + NADH + H+ (R02124, EC 1.1.1.105). Catalysed by all-trans-retinol dehydrogenase (NAD+): sdr16c5a (115022156).
- 3-(4-Hydroxyphenyl)pyruvate => Homogentisate. 3-(4-Hydroxyphenyl)pyruvate + Oxygen <=> Homogentisate + CO2 (R02521, EC 1.13.11.27). Catalysed by 4-hydroxyphenylpyruvate dioxygenase: 115014148, hpda (115019079).
- L-Cysteine => [Enzyme]-S-sulfanylcysteine. [Enzyme]-cysteine + L-Cysteine <=> [Enzyme]-S-sulfanylcysteine + L-Alanine (R07460, EC 2.8.1.7). Catalysed by cysteine desulfurase: nfs1 (115008673).
- Retinol <=> Retinal. Retinol + NADP+ <=> Retinal + NADPH + H+ (R08379, EC 1.1.1.300). Catalysed by short-chain dehydrogenase/reductase 3: dhrs3b (115007670); retinol dehydrogenase 12: 115009997, 115025135, 115025621, 115025622, rdh12l (115025695), rdh12 (115027004); retinol dehydrogenase 13: rdh13 (115025015).
- 7,8-Dihydrobiopterin => Tetrahydrobiopterin. Tetrahydrobiopterin + NADP+ <=> 7,8-Dihydrobiopterin + NADPH + H+ (R11765, EC 1.5.1.3). Catalysed by dihydrofolate reductase: 115009852, dhfr.
- THF-polyglutamate <=> THF-polyglutamate. ATP + THF-polyglutamate(n) + L-Glutamate <=> ADP + Orthophosphate + THF-polyglutamate(n+1) (R04241, EC 6.3.2.17). Catalysed by folylpolyglutamate synthase: 115006031.
- THF-polyglutamate => Tetrahydrofolate. THF-polyglutamate + (n-1) H2O <=> Tetrahydrofolate + (n-1) L-Glutamate (R04242, EC 3.4.19.9). Catalysed by gamma-glutamyl hydrolase: 115008906, gghl (115012961), 115025318, 115025756.

This pathway is Biosynthesis of cofactors - Cottoperca gobio.
KEGG pathway cgob01240
Class: Pathway map

## Modules complete in this genome
- Ubiquinone biosynthesis, eukaryotes, 4-hydroxybenzoate + polyprenyl-PP => ubiquinone (M00128)
- Adenine ribonucleotide biosynthesis, IMP => ADP,ATP (M00049)
- Pyrimidine ribonucleotide biosynthesis, UMP => UDP/UTP,CDP/CTP (M00052)
- C1-unit interconversion, eukaryotes (M00141)
- Glutathione biosynthesis, glutamate => glutathione (M00118)
- Coenzyme A biosynthesis, pantothenate => CoA (M00120)
- Heme biosynthesis, animals and fungi, glycine => heme (M00868)
- Tetrahydrobiopterin biosynthesis, GTP => BH4 (M00842)
- Lipoic acid biosynthesis, eukaryotes, octanoyl-ACP => dihydrolipoyl-H (M00882)
- NAD biosynthesis, tryptophan => quinolinate => NAD (M00912)
